Sinorhizobium_meliloti_1021_SEED_model (yw595/SEED): Cobalamin synthesis
Organism: Sinorhizobium meliloti 1021
6 reactions and 7 genes.

- H+ + L-Threonine phosphate -> CO2 + (R)-1-Aminopropan-2-yl phosphate in the cytosol. L-threonine-O-3-phosphate carboxy-lyase (EC 4.1.1.81), encoded by peg.3238.
- Nicotinate ribonucleotide + Dimethylbenzimidazole <-> H+ + Niacin + alpha-Ribazole 5'-phosphate in the cytosol. Nicotinate-nucleotide:dimethylbenzimidazole (EC 2.4.2.21), encoded by peg.3178.
- ATP + Cob(I)yrinate diamide <-> Triphosphate + Adenosyl cobyrinate diamide in the cytosol. ATP:cob(I)yrinic acid-a,c-diamide Cobeta-adenosyltransferase (EC 2.5.1.17), encoded by (peg.3250) or (peg.3935).
- 4 H2O + 4 ATP + 4 L-Glutamine + Adenosyl cobyrinate diamide <-> 4 ADP + 4 Phosphate + 4 L-Glutamate + 4 H+ + Adenosylcobyric acid in the cytosol. adenosylcobyric acid synthase (glutamine-hydrolysing) (EC 6.3.5.10), encoded by peg.3257.
- GTP + H+ + Adenosyl cobinamide phosphate <-> PPi + Adenosylcobinamide-GDP in the cytosol. Adenosyl cobinamide phosphate guanyltransferase (EC 2.7.7.62), encoded by peg.3253.
- alpha-Ribazole + Adenosylcobinamide-GDP <-> GMP + Calomide in the cytosol. Adenosylcobalamin 5'-phosphate synthase (EC 2.7.8.26), encoded by peg.3179.

Genes: peg.3238, peg.3178, peg.3250, peg.3935, peg.3179, peg.3253, peg.3257